Cardiolipin Biosynthesis CL(16:0/i-16:0/a-21:0/i-21:0) (SMP0282963)

Organism: Mus musculus
Category: Metabolite Pathway / Metabolic

Summary:
Cardiolipin (CL) is an important component of the inner mitochondrial membrane where it constitutes about 20% of the total lipid composition. It is essential for the optimal function of numerous enzymes that are involved in mitochondrial energy metabolism (Wikipedia). Cardiolipin biosynthesis occurs mainly in the mitochondria, but there also exists an alternative synthesis route for CDP-diacylglycerol that takes place in the endoplasmic reticulum. This second route may supplement this pathway. All membrane-localized enzymes are coloured dark green in the image. First, dihydroxyacetone phosphate (or glycerone phosphate) from glycolysis is used by the cytosolic enzyme glycerol-3-phosphate dehydrogenase [NAD(+)] to synthesize sn-glycerol 3-phosphate. Second, the mitochondrial outer membrane enzyme glycerol-3-phosphate acyltransferase esterifies an acyl-group to the sn-1 position of sn-glycerol 3-phosphate to form 1-acyl-sn-glycerol 3-phosphate (lysophosphatidic acid or LPA). Third, the enzyme 1-acyl-sn-glycerol-3-phosphate acyltransferase converts LPA into phosphatidic acid (PA or 1,2-diacyl-sn-glycerol 3-phosphate) by esterifying an acyl-group to the sn-2 position of the glycerol backbone. PA is then transferred to the inner mitochondrial membrane to continue cardiolipin synthesis. Fourth, magnesium-dependent phosphatidate cytidylyltransferase catalyzes the conversion of PA into CDP-diacylglycerol. Fifth, CDP-diacylglycerol--glycerol-3-phosphate 3-phosphatidyltransferase synthesizes phosphatidylglycerophosphate (PGP). Sixth, phosphatidylglycerophosphatase and protein-tyrosine phosphatase dephosphorylates PGP to form phosphatidylglycerol (PG). Last, cardiolipin synthase catalyzes the synthesis of cardiolipin by transferring a phosphatidyl group from a second CDP-diacylglycerol to PG. It requires a divalent metal cation cofactor.

Proteins:
Glycerol-3-phosphate dehydrogenase [NAD(+)], cytoplasmic (Gpd1, P13707); Glycerol-3-phosphate dehydrogenase [NAD(+)], cytoplasmic (Gpd1, Q5DTS5); 1-Acyl-sn-glycerol-3-phosphate acyltransferase epsilon (Agpat5, Q9D1E8); 1-acyl-sn-glycerol-3-phosphate acyltransferase epsilon (Agpat5, Q8CGN6); Phosphatidate cytidylyltransferase 2 (Cds2, Q99L43); Phosphatidate cytidylyltransferase 2 (Cds2, Q6NSU1); CDP-diacylglycerol--glycerol-3-phosphate 3-phosphatidyltransferase, mitochondrial (Pgs1, Q8BHF7); CDP-diacylglycerol--glycerol-3-phosphate 3-phosphatidyltransferase, mitochondrial (Pgs1, Q8R4R7); Phosphatidylglycerophosphatase and protein-tyrosine phosphatase 1 (Ptpmt1, Q66GT5); Phosphatidylglycerophosphatase and protein-tyrosine phosphatase 1 (Ptpmt1, Q9D622); Glycerol-3-phosphate acyltransferase; Cardiolipin synthase

Genes in the diagram:
Gpam, Crls1

Metabolites:
CDP-DG(a-21:0/i-21:0); Coenzyme A; Cytidine monophosphate; Cytidine triphosphate; Dihydroxyacetone phosphate; Glycerol 3-phosphate; Hydrogen Ion; Isohexadecanoyl-CoA; LysoPA(16:0/0:0); NAD; NADH; PG(16:0/16:0); Phosphate; Pyrophosphate; Water

Reactions among these elements:
1. Dihydroxyacetone phosphate + NADH => Glycerol 3-phosphate + NAD; enzyme: Glycerol-3-phosphate dehydrogenase [NAD(+)], cytoplasmic (Gpd1)

References:
PMID 3027100, PMID 3755721, PMID 3015943, PMID 1721057, PMID 16682971, PMID 16141072